# Metabolic pathways - Woeseia oceani (part 3 of 8)
KEGG pathway woc01100
Organism: Woeseia oceani (Prokaryotes > Bacteria > other Gammaproteobacteria > Woeseia)
Derived from the reference map by orthology, which does not show that the pathway is active here.

Adenine ribonucleotide degradation, AMP => Urate (module M00958, complete in this genome)
Step 7: Xanthine <=> Urate. Xanthine + NAD+ + H2O <=> Urate + NADH + H+ (R02103, EC 1.17.1.4). Catalysed by xanthine dehydrogenase molybdenum-binding subunit: BA177_03595; xanthine dehydrogenase YagS FAD-binding subunit: BA177_03590; xanthine dehydrogenase small subunit: BA177_15385; xanthine dehydrogenase large subunit: BA177_15380; xanthine dehydrogenase YagT iron-sulfur-binding subunit: BA177_03600.

Methylcitrate cycle (module M00982, complete in this genome)
Step 1: Oxaloacetate + Propanoyl-CoA <=> 2-Methylcitrate. 2-Methylcitrate + CoA <=> Propanoyl-CoA + Oxaloacetate + H2O (R00931, EC 2.3.3.5). Catalysed by 2-methylcitrate synthase: BA177_00090.
Step 2: 2-Methylcitrate <=> 2-Methyl-trans-aconitate. Reaction R11263. No gene is listed for this step.
Step 3: 2-Methyl-trans-aconitate <=> (Z)-But-2-ene-1,2,3-tricarboxylate. Reaction R11264. No gene is listed for this step.
Alternative to steps 2-3: 2-Methylcitrate <=> (Z)-But-2-ene-1,2,3-tricarboxylate. 2-Methylcitrate <=> (Z)-But-2-ene-1,2,3-tricarboxylate + H2O (R04424, EC 4.2.1.79). Catalysed by 2-methylcitrate dehydratase: BA177_00095.
Step 4: (Z)-But-2-ene-1,2,3-tricarboxylate <=> (2S,3R)-3-Hydroxybutane-1,2,3-tricarboxylate. Reaction R04425. No gene is listed for this step.
Step 5: (2S,3R)-3-Hydroxybutane-1,2,3-tricarboxylate <=> Succinate. (2S,3R)-3-Hydroxybutane-1,2,3-tricarboxylate <=> Pyruvate + Succinate (R00409, EC 4.1.3.30). Catalysed by isocitrate/methylisocitrate lyase: BA177_11880; methylisocitrate lyase: BA177_00085.
Step 6: Succinate <=> Fumarate. Reaction R02164 (BA177_07735, BA177_07740, BA177_07725, BA177_07730), as in step 8 of module M00009.
Step 7: Fumarate <=> (S)-Malate. Reaction R01082 (aspA), as in step 9 of module M00009.
Step 8: (S)-Malate <=> Oxaloacetate. Reaction R00342 (BA177_02310), as in step 10 of module M00009.

Guanine ribonucleotide biosynthesis, IMP => GDP,GTP (module M00050, complete in this genome)
Step 1: IMP <=> Xanthosine 5'-phosphate. IMP + NAD+ + H2O <=> Xanthosine 5'-phosphate + NADH + H+ (R01130, EC 1.1.1.205). Catalysed by IMP dehydrogenase: BA177_06020.
Step 2: Xanthosine 5'-phosphate <=> GMP. ATP + Xanthosine 5'-phosphate + Ammonia <=> AMP + Diphosphate + GMP (R01230, EC 6.3.5.2). Catalysed by GMP synthase (glutamine-hydrolysing): BA177_06025. Alternatively: ATP + Xanthosine 5'-phosphate + L-Glutamine + H2O <=> AMP + Diphosphate + GMP + L-Glutamate (R01231, EC 6.3.5.2). Catalysed by GMP synthase (glutamine-hydrolysing): BA177_06025.
Step 3: GMP <=> GDP. ATP + GMP <=> ADP + GDP (R00332, EC 2.7.4.8). Catalysed by guanylate kinase: BA177_17960.
Step 4: GDP <=> GTP. ATP + GDP <=> ADP + GTP (R00330, EC 2.7.4.6). Catalysed by nucleoside-diphosphate kinase: BA177_05960.

Pyrimidine ribonucleotide biosynthesis, UMP => UDP/UTP,CDP/CTP (module M00052, complete in this genome)
Step 1: UMP <=> UDP. ATP + UMP <=> ADP + UDP (R00158, EC 2.7.4.22). Catalysed by uridylate kinase: BA177_07565.
Step 2: UDP <=> UTP. ATP + UDP <=> ADP + UTP (R00156, EC 2.7.4.6). Catalysed by nucleoside-diphosphate kinase: BA177_05960.
Step 3: UTP <=> CTP. ATP + UTP + Ammonia <=> ADP + Orthophosphate + CTP (R00571, EC 6.3.4.2). Catalysed by CTP synthase: BA177_07640. Alternatively: ATP + UTP + L-Glutamine + H2O <=> ADP + Orthophosphate + CTP + L-Glutamate (R00573, EC 6.3.4.2). Catalysed by CTP synthase: BA177_07640.
Step 4: CTP <=> CDP. ATP + CDP <=> ADP + CTP (R00570, EC 2.7.4.6). Catalysed by nucleoside-diphosphate kinase: BA177_05960.

Ectoine biosynthesis, aspartate => ectoine (module M00033, complete in this genome)
Step 1: L-Aspartate <=> 4-Phospho-L-aspartate. Reaction R00480 (BA177_02645, BA177_08835, BA177_09725), as in step 1 of module M00016.
Step 2: 4-Phospho-L-aspartate <=> L-Aspartate 4-semialdehyde. Reaction R02291 (BA177_06440), as in step 2 of module M00016.
Step 3: L-Aspartate 4-semialdehyde <=> L-2,4-Diaminobutanoate. L-Glutamate + L-Aspartate 4-semialdehyde <=> 2-Oxoglutarate + L-2,4-Diaminobutanoate (R06977, EC 2.6.1.76). Catalysed by diaminobutyrate-2-oxoglutarate transaminase: BA177_02635.
Step 4: L-2,4-Diaminobutanoate <=> N(gamma)-Acetyldiaminobutyrate. L-2,4-Diaminobutanoate + Acetyl-CoA <=> N(gamma)-Acetyldiaminobutyrate + CoA (R06978, EC 2.3.1.178). Catalysed by L-2,4-diaminobutyric acid acetyltransferase: BA177_02630.
Step 5: N(gamma)-Acetyldiaminobutyrate <=> Ectoine. N(gamma)-Acetyldiaminobutyrate <=> H2O + Ectoine (R06979, EC 4.2.1.108). Catalysed by L-ectoine synthase: BA177_02640.

ADP-LDmanHep biosynthesis, sedoheptulose-7P => ADP-LDmanHep (module M00064, complete in this genome)
Step 1: Sedoheptulose 7-phosphate <=> D-glycero-beta-D-manno-Heptose 7-phosphate (R05645, EC 5.3.1.28). Catalysed by D-sedoheptulose 7-phosphate isomerase: BA177_14230.
Step 2: D-glycero-beta-D-manno-Heptose 7-phosphate <=> D-glycero-beta-D-manno-Heptose 1,7-bisphosphate. ATP + D-glycero-beta-D-manno-Heptose 7-phosphate <=> ADP + D-glycero-beta-D-manno-Heptose 1,7-bisphosphate (R05646, EC 2.7.1.167). Catalysed by D-beta-D-heptose 7-phosphate kinase / D-beta-D-heptose 1-phosphate adenosyltransferase: BA177_14460.
Step 3: D-glycero-beta-D-manno-Heptose 1,7-bisphosphate <=> D-glycero-beta-D-manno-Heptose 1-phosphate. D-glycero-beta-D-manno-Heptose 1,7-bisphosphate + H2O <=> D-glycero-beta-D-manno-Heptose 1-phosphate + Orthophosphate (R05647, EC 3.1.3.82). Catalysed by D-glycero-D-manno-heptose 1,7-bisphosphate phosphatase: BA177_18210.
Step 4: D-glycero-beta-D-manno-Heptose 1-phosphate <=> ADP-D-glycero-beta-D-manno-heptose. ATP + D-glycero-beta-D-manno-Heptose 1-phosphate <=> Diphosphate + ADP-D-glycero-beta-D-manno-heptose (R05644, EC 2.7.7.70). Catalysed by D-beta-D-heptose 7-phosphate kinase / D-beta-D-heptose 1-phosphate adenosyltransferase: BA177_14460.
Step 5: ADP-D-glycero-beta-D-manno-heptose <=> ADP-L-glycero-beta-D-manno-heptose (R05176, EC 5.1.3.20). Catalysed by ADP-L-glycero-D-manno-heptose 6-epimerase: BA177_03055.

Histidine degradation, histidine => N-formiminoglutamate => glutamate (module M00045, complete in this genome)
Step 1: L-Histidine <=> Urocanate. L-Histidine <=> Urocanate + Ammonia (R01168, EC 4.3.1.3). Catalysed by histidine ammonia-lyase: BA177_15235.
Step 2: Urocanate <=> 4-Imidazolone-5-propanoate. 4-Imidazolone-5-propanoate <=> Urocanate + H2O (R02914, EC 4.2.1.49). Catalysed by urocanate hydratase: BA177_15240.
Step 3: 4-Imidazolone-5-propanoate <=> N-Formimino-L-glutamate. 4-Imidazolone-5-propanoate + H2O <=> N-Formimino-L-glutamate (R02288, EC 3.5.2.7). Catalysed by imidazolonepropionase: BA177_15255.
Step 4: N-Formimino-L-glutamate <=> N-Formyl-L-glutamate. N-Formimino-L-glutamate + H2O <=> N-Formyl-L-glutamate + Ammonia (R02286, EC 3.5.3.13). Catalysed by formimidoylglutamate deiminase: BA177_15250.
Step 5: N-Formyl-L-glutamate <=> L-Glutamate. N-Formyl-L-glutamate + H2O <=> Formate + L-Glutamate (R00525, EC 3.5.1.68). Catalysed by N-formylglutamate deformylase: BA177_15230.

Pentose phosphate pathway, oxidative phase, glucose-6P => ribulose-5P (module M00006, complete in this genome)
Step 1: beta-D-Glucose 6-phosphate <=> D-Glucono-1,5-lactone 6-phosphate. beta-D-Glucose 6-phosphate + NADP+ <=> D-Glucono-1,5-lactone 6-phosphate + NADPH + H+ (R02736, EC 1.1.1.363, 1.1.1.49). Catalysed by glucose-6-phosphate 1-dehydrogenase: BA177_01880. Alternatively: beta-D-Glucose 6-phosphate + NAD+ <=> D-Glucono-1,5-lactone 6-phosphate + NADH + H+ (R10907, EC 1.1.1.363). Catalysed by glucose-6-phosphate 1-dehydrogenase: BA177_01880.
Step 2: D-Glucono-1,5-lactone 6-phosphate <=> 6-Phospho-D-gluconate. D-Glucono-1,5-lactone 6-phosphate + H2O <=> 6-Phospho-D-gluconate (R02035, EC 3.1.1.31). Catalysed by 6-phosphogluconolactonase: BA177_01885; 6-phosphogluconolactonase: BA177_03905.
Step 3: 6-Phospho-D-gluconate <=> D-Ribulose 5-phosphate. 6-Phospho-D-gluconate + NADP+ <=> D-Ribulose 5-phosphate + CO2 + NADPH + H+ (R01528, EC 1.1.1.44). Catalysed by 6-phosphogluconate dehydrogenase: BA177_17130. Alternatively: 6-Phospho-D-gluconate + NAD+ <=> D-Ribulose 5-phosphate + CO2 + NADH + H+ (R10221, EC 1.1.1.343). Catalysed by 6-phosphogluconate dehydrogenase: BA177_17130.

Coenzyme A biosynthesis, pantothenate => CoA (module M00120, complete in this genome)
Step 1: Pantothenate <=> D-4'-Phosphopantothenate. ATP + Pantothenate <=> ADP + D-4'-Phosphopantothenate (R03018, EC 2.7.1.33). Catalysed by type III pantothenate kinase: BA177_03710.
Step 2: D-4'-Phosphopantothenate <=> (R)-4'-Phosphopantothenoyl-L-cysteine. CTP + D-4'-Phosphopantothenate + L-Cysteine <=> CMP + Diphosphate + (R)-4'-Phosphopantothenoyl-L-cysteine (R04231, EC 6.3.2.5). Catalysed by phosphopantothenoylcysteine decarboxylase / phosphopantothenate---cysteine ligase: BA177_00760.
Step 3: (R)-4'-Phosphopantothenoyl-L-cysteine <=> Pantetheine 4'-phosphate. (R)-4'-Phosphopantothenoyl-L-cysteine <=> Pantetheine 4'-phosphate + CO2 (R03269, EC 4.1.1.36). Catalysed by phosphopantothenoylcysteine decarboxylase / phosphopantothenate---cysteine ligase: BA177_00760.
Step 4: Pantetheine 4'-phosphate <=> Dephospho-CoA. ATP + Pantetheine 4'-phosphate <=> Diphosphate + Dephospho-CoA (R03035, EC 2.7.7.3). Catalysed by pantetheine-phosphate adenylyltransferase: BA177_00730.
Step 5: Dephospho-CoA <=> CoA. ATP + Dephospho-CoA <=> ADP + CoA (R00130, EC 2.7.1.24). Catalysed by dephospho-CoA kinase: BA177_14095.

Adenine ribonucleotide biosynthesis, IMP => ADP,ATP (module M00049, complete in this genome)
Step 1: IMP <=> N6-(1,2-Dicarboxyethyl)-AMP. GTP + IMP + L-Aspartate <=> GDP + Orthophosphate + N6-(1,2-Dicarboxyethyl)-AMP (R01135, EC 6.3.4.4). Catalysed by adenylosuccinate synthase: BA177_10835.
Step 2: N6-(1,2-Dicarboxyethyl)-AMP <=> AMP. N6-(1,2-Dicarboxyethyl)-AMP <=> Fumarate + AMP (R01083, EC 4.3.2.2). Catalysed by adenylosuccinate lyase: BA177_08910.
Step 3: AMP <=> ADP. ATP + AMP <=> 2 ADP (R00127, EC 2.7.4.3). Catalysed by adenylate kinase: BA177_14420.
Step 4: ADP <=> ATP. ATP + NDP <=> ADP + Nucleoside triphosphate (R00331, EC 2.7.4.6). Catalysed by nucleoside-diphosphate kinase: BA177_05960.

CMP-KDO biosynthesis, ribulose-5P => CMP-KDO (module M00063, complete in this genome)
Step 1: D-Ribulose 5-phosphate <=> D-Arabinose 5-phosphate. D-Arabinose 5-phosphate <=> D-Ribulose 5-phosphate (R01530, EC 5.3.1.13). Catalysed by arabinose-5-phosphate isomerase: BA177_14275.
Step 2: D-Arabinose 5-phosphate <=> 3-Deoxy-D-manno-octulosonate 8-phosphate. 3-Deoxy-D-manno-octulosonate 8-phosphate + Orthophosphate <=> Phosphoenolpyruvate + D-Arabinose 5-phosphate + H2O (R03254, EC 2.5.1.55). Catalysed by 2-dehydro-3-deoxyphosphooctonate aldolase (KDO 8-P synthase): BA177_07645.
Step 3: 3-Deoxy-D-manno-octulosonate 8-phosphate <=> 3-Deoxy-D-manno-octulosonate. 3-Deoxy-D-manno-octulosonate 8-phosphate + H2O <=> 3-Deoxy-D-manno-octulosonate + Orthophosphate (R03350, EC 3.1.3.45). Catalysed by 3-deoxy-D-manno-octulosonate 8-phosphate phosphatase (KDO 8-P phosphatase): BA177_14280.
Step 4: 3-Deoxy-D-manno-octulosonate <=> CMP-3-deoxy-D-manno-octulosonate. CTP + 3-Deoxy-D-manno-octulosonate <=> Diphosphate + CMP-3-deoxy-D-manno-octulosonate (R03351, EC 2.7.7.38). Catalysed by 3-deoxy-manno-octulosonate cytidylyltransferase (CMP-KDO synthetase): BA177_07905.

Entner-Doudoroff pathway, glucose-6P => glyceraldehyde-3P + pyruvate (module M00008, complete in this genome)
Step 1: beta-D-Glucose 6-phosphate <=> D-Glucono-1,5-lactone 6-phosphate. Reaction R02736 (BA177_01880), as in step 1 of module M00006.
Step 2: D-Glucono-1,5-lactone 6-phosphate <=> 6-Phospho-D-gluconate. Reaction R02035 (BA177_01885, BA177_03905), as in step 2 of module M00006.
Step 3: 6-Phospho-D-gluconate <=> 2-Dehydro-3-deoxy-6-phospho-D-gluconate. 6-Phospho-D-gluconate <=> 2-Dehydro-3-deoxy-6-phospho-D-gluconate + H2O (R02036, EC 4.2.1.12). Catalysed by phosphogluconate dehydratase: BA177_01890.
Step 4: 2-Dehydro-3-deoxy-6-phospho-D-gluconate <=> D-Glyceraldehyde 3-phosphate + Pyruvate (R05605, EC 4.1.2.14). Catalysed by 2-dehydro-3-deoxyphosphogluconate aldolase / (4S)-4-hydroxy-2-oxoglutarate aldolase: BA177_01740.

Glycine cleavage system (module M00621, complete in this genome)
Step 1: Glycine + Lipoylprotein <=> [Protein]-S8-aminomethyldihydrolipoyllysine + CO2 (R03425, EC 1.4.4.2). Catalysed by glycine cleavage system P protein (glycine dehydrogenase) subunit 1: BA177_12770; glycine cleavage system P protein (glycine dehydrogenase) subunit 2: BA177_12760.
Step 2: [Protein]-S8-aminomethyldihydrolipoyllysine + Tetrahydrofolate <=> Dihydrolipoylprotein + 5,10-Methylenetetrahydrofolate + Ammonia (R04125, EC 2.1.2.10). Catalysed by glycine cleavage system T protein (aminomethyltransferase): BA177_02055, gcvT (BA177_12780).
Step 3: Dihydrolipoylprotein <=> Lipoylprotein. Dihydrolipoylprotein + NAD+ <=> Lipoylprotein + NADH + H+ (R03815, EC 1.8.1.4). Catalysed by dihydrolipoyl dehydrogenase: BA177_08765, BA177_11205.
Step 4: From the substrate of step 2: Glycine + Tetrahydrofolate <=> Ammonia + 5,10-Methylenetetrahydrofolate. Glycine + Tetrahydrofolate + NAD+ <=> 5,10-Methylenetetrahydrofolate + Ammonia + CO2 + NADH + H+ (R01221, EC 1.4.1.27). Catalysed by glycine cleavage system P protein (glycine dehydrogenase) subunit 1: BA177_12770; glycine cleavage system P protein (glycine dehydrogenase) subunit 2: BA177_12760; dihydrolipoyl dehydrogenase: BA177_08765, BA177_11205; glycine cleavage system T protein (aminomethyltransferase): BA177_02055, gcvT; glycine cleavage system H protein: BA177_12775.

Leucine biosynthesis, 2-oxoisovalerate => 2-oxoisocaproate (module M00432, complete in this genome)
Step 1: 3-Methyl-2-oxobutanoic acid + Acetyl-CoA <=> alpha-Isopropylmalate. alpha-Isopropylmalate + CoA <=> Acetyl-CoA + 3-Methyl-2-oxobutanoic acid + H2O (R01213, EC 2.3.3.13). Catalysed by 2-isopropylmalate synthase: BA177_09645.
Step 2: alpha-Isopropylmalate => (2R,3S)-3-Isopropylmalate. alpha-Isopropylmalate <=> 2-Isopropylmaleate + H2O (R03968, EC 4.2.1.33). Catalysed by 3-isopropylmalate/(R)-2-methylmalate dehydratase large subunit: BA177_09655; 3-isopropylmalate/(R)-2-methylmalate dehydratase small subunit: BA177_09660. Then: (2R,3S)-3-Isopropylmalate <=> 2-Isopropylmaleate + H2O (R04001, EC 4.2.1.33). Catalysed by 3-isopropylmalate/(R)-2-methylmalate dehydratase large subunit: BA177_09655; 3-isopropylmalate/(R)-2-methylmalate dehydratase small subunit: BA177_09660.
Step 3: (2R,3S)-3-Isopropylmalate <=> 4-Methyl-2-oxopentanoate. (2R,3S)-3-Isopropylmalate + NAD+ <=> (2S)-2-Isopropyl-3-oxosuccinate + NADH + H+ (R04426, EC 1.1.1.85). Catalysed by 3-isopropylmalate dehydrogenase: BA177_09665. Then: 4-Methyl-2-oxopentanoate + CO2 <=> (2S)-2-Isopropyl-3-oxosuccinate (R01652). Non-enzymatic.

Fatty acid biosynthesis, initiation (module M00082, complete in this genome)
Step 1: Acetyl-CoA <=> Malonyl-CoA. ATP + Acetyl-CoA + HCO3- <=> ADP + Orthophosphate + Malonyl-CoA (R00742, EC 6.4.1.2). Catalysed by acetyl-CoA carboxylase, biotin carboxylase subunit: BA177_14810; acetyl-CoA carboxylase carboxyl transferase subunit alpha: BA177_07630; acetyl-CoA carboxylase carboxyl transferase subunit beta: BA177_06455; acetyl-CoA carboxylase biotin carboxyl carrier protein: BA177_14805.
Step 2: Malonyl-CoA <=> Malonyl-[acyl-carrier protein]. Malonyl-CoA + Acyl-carrier protein <=> CoA + Malonyl-[acyl-carrier protein] (R01626, EC 2.3.1.39). Catalysed by [acyl-carrier-protein] S-malonyltransferase: BA177_09495.
Step 3: From the substrate of step 1: Acetyl-CoA <=> Acetyl-[acyl-carrier protein]. Reaction R01624. No gene is listed for this step.
Step 4: Acetyl-[acyl-carrier protein] + Malonyl-[acyl-carrier protein] <=> Acetoacetyl-[acp]. Reaction R04355 (BA177_05430, BA177_09480), as in step 1 of module M00083.
Alternative to steps 3-4: Acetyl-CoA + Malonyl-[acyl-carrier protein] <=> Acetoacetyl-[acp]. Acetyl-CoA + Malonyl-[acyl-carrier protein] <=> Acetoacetyl-[acp] + CoA + CO2 (R10707, EC 2.3.1.180). Catalysed by 3-oxoacyl-[acyl-carrier-protein] synthase III: BA177_07970, BA177_09180.

Glycogen biosynthesis, glucose-1P => glycogen/starch (module M00854, complete in this genome)
Step 1: D-Glucose 1-phosphate <=> UDP-glucose. UTP + D-Glucose 1-phosphate <=> Diphosphate + UDP-glucose (R00289, EC 2.7.7.9). Catalysed by UTP--glucose-1-phosphate uridylyltransferase: BA177_09820.
Step 2: UDP-glucose <=> Amylose. Reaction R00292. No gene is listed for this step.
Step 3: From the substrate of step 1: D-Glucose 1-phosphate <=> ADP-glucose. ATP + D-Glucose 1-phosphate <=> Diphosphate + ADP-glucose (R00948, EC 2.7.7.27). Catalysed by glucose-1-phosphate adenylyltransferase: BA177_11520.
Step 4: ADP-glucose <=> Amylose. ADP-glucose + Amylose <=> ADP + Amylose (R02421, EC 2.4.1.21). Catalysed by starch synthase: BA177_04660.
Step 5: Amylose <=> Starch (R02110, EC 2.4.1.18). Catalysed by 1,4-alpha-glucan branching enzyme: BA177_11525.

Lipoic acid biosynthesis, plants and bacteria, octanoyl-ACP => dihydrolipoyl-E2/H (module M00881, complete in this genome)
Step 1: Octanoyl-[acp] <=> [Lipoyl-carrier protein E2]-N6-octanoyl-L-lysine. Octanoyl-[acp] + Lipoyl-carrier protein E2 <=> [Lipoyl-carrier protein E2]-N6-octanoyl-L-lysine + Acyl-carrier protein (R12427, EC 2.3.1.181). Catalysed by lipoyl(octanoyl) transferase: BA177_12635.
Step 2: [Lipoyl-carrier protein E2]-N6-octanoyl-L-lysine <=> Enzyme N6-(dihydrolipoyl)lysine. [Lipoyl-carrier protein E2]-N6-octanoyl-L-lysine + [Fe-S] cluster scaffold protein carrying a [4Fe-4S]2+ cluster + 2 S-Adenosyl-L-methionine + 2 Reduced [2Fe-2S] ferredoxin + 8 H+ <=> Enzyme N6-(dihydrolipoyl)lysine + [Fe-S] cluster scaffold protein + 2 Hydrogen sulfide + 4 Fe2+ + 2 L-Methionine + 2 5'-Deoxyadenosine + 2 Oxidized [2Fe-2S] ferredoxin (R12423, EC 2.8.1.8). Catalysed by lipoyl synthase: BA177_15120.
Step 3: From the substrate of step 1: Octanoyl-[acp] <=> [Glycine cleavage system H]-N6-octanoyl-L-lysine. Octanoyl-[acp] + Glycine cleavage system H <=> [Glycine cleavage system H]-N6-octanoyl-L-lysine + Acyl-carrier protein (R12428, EC 2.3.1.181). Catalysed by lipoyl(octanoyl) transferase: BA177_12635.
Step 4: [Glycine cleavage system H]-N6-octanoyl-L-lysine <=> Dihydrolipoylprotein. [Glycine cleavage system H]-N6-octanoyl-L-lysine + [Fe-S] cluster scaffold protein carrying a [4Fe-4S]2+ cluster + 2 S-Adenosyl-L-methionine + 2 Reduced [2Fe-2S] ferredoxin + 8 H+ <=> Dihydrolipoylprotein + [Fe-S] cluster scaffold protein + 2 Hydrogen sulfide + 4 Fe2+ + 2 L-Methionine + 2 5'-Deoxyadenosine + 2 Oxidized [2Fe-2S] ferredoxin (R12424, EC 2.8.1.8). Catalysed by lipoyl synthase: BA177_15120.

Guanine ribonucleotide degradation, GMP => Urate (module M00959, complete in this genome)
Step 1: GMP <=> Guanosine. GMP + H2O <=> Guanosine + Orthophosphate (R01227, EC 3.1.3.5, 3.1.3.-). Catalysed by 5'-nucleotidase: BA177_05150; 5'/3'-nucleotidase: BA177_07670; 5'-nucleotidase / UDP-sugar diphosphatase: BA177_15455; GMP/IMP 5'-nucleotidase: BA177_14875.
Step 2: Guanosine <=> Guanine. Guanosine + Orthophosphate <=> Guanine + alpha-D-Ribose 1-phosphate (R02147, EC 2.4.2.1). Catalysed by purine-nucleoside phosphorylase: BA177_15430; purine-nucleoside/S-methyl-5'-thioadenosine phosphorylase / adenosine deaminase: BA177_14025.
Step 3: Guanine <=> Xanthine. Guanine + H2O <=> Xanthine + Ammonia (R01676, EC 3.5.4.3). Catalysed by guanine deaminase: BA177_15345.
Step 4: Xanthine <=> Urate. Reaction R02103 (BA177_03595, BA177_03590, BA177_15385, BA177_15380, BA177_03600), as in step 7 of module M00958.

UDP-MurNAc biosynthesis, anhMurNAc => UDP-MurNAc (module M00996, complete in this genome)
Step 1: 1,6-Anhydro-N-acetyl-beta-muramate <=> N-Acetylmuramic acid 6-phosphate. ATP + 1,6-Anhydro-N-acetyl-beta-muramate + H2O <=> ADP + N-Acetylmuramic acid 6-phosphate (R12755, EC 2.7.1.170). Catalysed by anhydro-N-acetylmuramic acid kinase: BA177_03425.
Step 2: N-Acetylmuramic acid 6-phosphate <=> N-Acetylmuramate. N-Acetylmuramic acid 6-phosphate + H2O <=> N-Acetylmuramate + Orthophosphate (R11785, EC 3.1.3.105). Catalysed by N-acetyl-D-muramate 6-phosphate phosphatase: BA177_09890.
Step 3: N-Acetylmuramate <=> N-Acetylmuramic acid alpha-1-phosphate. N-Acetylmuramate + ATP <=> N-Acetylmuramic acid alpha-1-phosphate + ADP (R11024, EC 2.7.1.221). Catalysed by N-acetylmuramate 1-kinase: BA177_12645.
Step 4: N-Acetylmuramic acid alpha-1-phosphate <=> UDP-N-acetylmuramate. N-Acetylmuramic acid alpha-1-phosphate + UTP <=> UDP-N-acetylmuramate + Diphosphate (R11025, EC 2.7.7.99). Catalysed by N-acetyl-alpha-D-muramate 1-phosphate uridylyltransferase: BA177_12640.

C10-C20 isoprenoid biosynthesis, bacteria (module M00364, complete in this genome)
Step 1: Dimethylallyl diphosphate + Isopentenyl diphosphate <=> Geranyl diphosphate. Dimethylallyl diphosphate + Isopentenyl diphosphate <=> Diphosphate + Geranyl diphosphate (R01658, EC 2.5.1.1). Catalysed by geranylgeranyl diphosphate synthase, type II: BA177_02270.
Step 2: Geranyl diphosphate + Isopentenyl diphosphate <=> trans,trans-Farnesyl diphosphate. Geranyl diphosphate + Isopentenyl diphosphate <=> Diphosphate + trans,trans-Farnesyl diphosphate (R02003, EC 2.5.1.10). Catalysed by geranylgeranyl diphosphate synthase, type II: BA177_02270.
Step 3: trans,trans-Farnesyl diphosphate + Isopentenyl diphosphate <=> Geranylgeranyl diphosphate. trans,trans-Farnesyl diphosphate + Isopentenyl diphosphate <=> Diphosphate + Geranylgeranyl diphosphate (R02061, EC 2.5.1.29). Catalysed by geranylgeranyl diphosphate synthase, type II: BA177_02270.

Proline biosynthesis, glutamate => proline (module M00015, complete in this genome)
Step 1: L-Glutamate <=> L-Glutamyl 5-phosphate. ATP + L-Glutamate <=> ADP + L-Glutamyl 5-phosphate (R00239, EC 2.7.2.11). Catalysed by glutamate 5-kinase: BA177_12005.
Step 2: L-Glutamyl 5-phosphate <=> L-Glutamate 5-semialdehyde. L-Glutamate 5-semialdehyde + Orthophosphate + NADP+ <=> L-Glutamyl 5-phosphate + NADPH + H+ (R03313, EC 1.2.1.41). Catalysed by glutamate-5-semialdehyde dehydrogenase: BA177_12000.
Step 3: L-Glutamate 5-semialdehyde <=> (S)-1-Pyrroline-5-carboxylate. L-Glutamate 5-semialdehyde <=> (S)-1-Pyrroline-5-carboxylate + H2O (R03314). Non-enzymatic.
Step 4: (S)-1-Pyrroline-5-carboxylate <=> L-Proline. L-Proline + NADP+ <=> (S)-1-Pyrroline-5-carboxylate + NADPH + H+ (R01251, EC 1.5.1.2). Catalysed by pyrroline-5-carboxylate reductase: BA177_03185.

Pyruvate oxidation, pyruvate => acetyl-CoA (module M00307, complete in this genome)
Step 1: Pyruvate + Thiamin diphosphate => 2-(alpha-Hydroxyethyl)thiamine diphosphate. Pyruvate + Thiamin diphosphate <=> 2-(alpha-Hydroxyethyl)thiamine diphosphate + CO2 (R00014, EC 1.2.4.1, 2.2.1.6). Catalysed by pyruvate dehydrogenase E1 component: BA177_11215; acetolactate synthase I/II/III large subunit: BA177_04575, BA177_05345, BA177_12020; acetolactate synthase I/III small subunit: BA177_12010.
Step 2: 2-(alpha-Hydroxyethyl)thiamine diphosphate + Enzyme N6-(lipoyl)lysine <=> [Dihydrolipoyllysine-residue acetyltransferase] S-acetyldihydrolipoyllysine + Thiamin diphosphate (R03270, EC 1.2.4.1). Catalysed by pyruvate dehydrogenase E1 component: BA177_11215.
Step 3: [Dihydrolipoyllysine-residue acetyltransferase] S-acetyldihydrolipoyllysine => Acetyl-CoA + Enzyme N6-(dihydrolipoyl)lysine. Acetyl-CoA + Enzyme N6-(dihydrolipoyl)lysine <=> CoA + [Dihydrolipoyllysine-residue acetyltransferase] S-acetyldihydrolipoyllysine (R02569, EC 2.3.1.12). Catalysed by pyruvate dehydrogenase E2 component (dihydrolipoyllysine-residue acetyltransferase): BA177_11210.
Alternative to steps 1-3: Pyruvate <=> Acetyl-CoA. Pyruvate + CoA + NAD+ <=> Acetyl-CoA + CO2 + NADH + H+ (R00209, EC 1.2.1.104). Catalysed by pyruvate dehydrogenase E1 component: BA177_11215; dihydrolipoyl dehydrogenase: BA177_08765, BA177_11205; pyruvate dehydrogenase E2 component (dihydrolipoyllysine-residue acetyltransferase): BA177_11210. Alternatively: 2 Reduced ferredoxin + Acetyl-CoA + CO2 + 2 H+ <=> 2 Oxidized ferredoxin + Pyruvate + CoA (R01196, EC 1.2.7.11). Catalysed by 2-oxoglutarate/2-oxoacid ferredoxin oxidoreductase subunit alpha: BA177_02475; 2-oxoglutarate/2-oxoacid ferredoxin oxidoreductase subunit beta: BA177_02480.
Step 4: Enzyme N6-(dihydrolipoyl)lysine <=> Enzyme N6-(lipoyl)lysine. Reaction R07618 (BA177_08765, BA177_11205), as in step 6 of module M00009.

Phosphatidylethanolamine (PE) biosynthesis, PA => PS => PE (module M00093, complete in this genome)
Step 1: Phosphatidate <=> CDP-diacylglycerol. CTP + Phosphatidate <=> Diphosphate + CDP-diacylglycerol (R01799, EC 2.7.7.41). Catalysed by phosphatidate cytidylyltransferase: BA177_07580.
Step 2: CDP-diacylglycerol <=> Phosphatidylserine. CDP-diacylglycerol + L-Serine <=> CMP + Phosphatidylserine (R01800, EC 2.7.8.8). Catalysed by CDP-diacylglycerol---serine O-phosphatidyltransferase: BA177_15595.
Step 3: Phosphatidylserine <=> Phosphatidylethanolamine. Phosphatidylserine <=> Phosphatidylethanolamine + CO2 (R02055, EC 4.1.1.65). Catalysed by phosphatidylserine decarboxylase: BA177_06415, BA177_11055.

GDP-Man biosynthesis, Fru-6P => GDP-Man (module M01000, complete in this genome)
Step 1: D-Fructose 6-phosphate <=> D-Mannose 6-phosphate. D-Mannose 6-phosphate <=> D-Fructose 6-phosphate (R00772, EC 5.3.1.8). Catalysed by mannose-1-phosphate guanylyltransferase / mannose-6-phosphate isomerase: BA177_06705.
Step 2: D-Mannose 6-phosphate <=> D-Mannose 1-phosphate (R01818, EC 5.4.2.8). Catalysed by phosphomannomutase: BA177_06710.
Step 3: D-Mannose 1-phosphate <=> GDP-mannose. GTP + D-Mannose 1-phosphate <=> Diphosphate + GDP-mannose (R00885, EC 2.7.7.13). Catalysed by mannose-1-phosphate guanylyltransferase / mannose-6-phosphate isomerase: BA177_06705.

Polyamine biosynthesis, arginine => ornithine => putrescine (module M00134, complete in this genome)
Step 1: L-Arginine <=> L-Ornithine. L-Arginine + H2O <=> L-Ornithine + Urea (R00551, EC 3.5.3.1). Catalysed by arginase: BA177_13425, BA177_16320.
Step 2: L-Ornithine <=> Putrescine. L-Ornithine <=> Putrescine + CO2 (R00670, EC 4.1.1.17). Catalysed by ornithine decarboxylase: BA177_15965.

Glutathione biosynthesis, glutamate => glutathione (module M00118, complete in this genome)
Step 1: L-Glutamate <=> gamma-L-Glutamyl-L-cysteine. ATP + L-Glutamate + L-Cysteine <=> ADP + Orthophosphate + gamma-L-Glutamyl-L-cysteine (R00894, EC 6.3.2.2). Catalysed by glutamate---cysteine ligase: BA177_02395; glutamate---cysteine ligase / carboxylate-amine ligase: BA177_07055.
Step 2: gamma-L-Glutamyl-L-cysteine <=> Glutathione. ATP + gamma-L-Glutamyl-L-cysteine + Glycine <=> ADP + Orthophosphate + Glutathione (R00497, EC 6.3.2.3). Catalysed by glutathione synthase: BA177_03240.

Proline degradation, proline => glutamate (module M00970, complete in this genome)
Step 1: L-Proline <=> (S)-1-Pyrroline-5-carboxylate. L-Proline + Quinone <=> (S)-1-Pyrroline-5-carboxylate + Hydroquinone (R01253, EC 1.5.5.2). Catalysed by RHH-type transcriptional regulator, proline utilization regulon repressor / proline dehydrogenase / delta 1-pyrroline-5-carboxylate dehydrogenase: BA177_10615.
Step 2: (S)-1-Pyrroline-5-carboxylate <=> L-Glutamate 5-semialdehyde. L-Glutamate 5-semialdehyde <=> (S)-1-Pyrroline-5-carboxylate + H2O (R03314). Non-enzymatic.
Step 3: L-Glutamate 5-semialdehyde <=> L-Glutamate. L-Glutamate 5-semialdehyde + NADP+ + H2O <=> L-Glutamate + NADPH + H+ (R13148, EC 1.2.1.88). Catalysed by 1-pyrroline-5-carboxylate dehydrogenase: BA177_10435; RHH-type transcriptional regulator, proline utilization regulon repressor / proline dehydrogenase / delta 1-pyrroline-5-carboxylate dehydrogenase: BA177_10615.

GDP-L-Fuc biosynthesis, GDP-Man => GDP-L-Fuc (module M01016, complete in this genome)
Step 1: GDP-mannose <=> GDP-4-dehydro-6-deoxy-D-mannose. GDP-mannose <=> GDP-4-dehydro-6-deoxy-D-mannose + H2O (R00888, EC 4.2.1.47). Catalysed by GDPmannose 4,6-dehydratase: BA177_06685.
Step 2: GDP-4-dehydro-6-deoxy-D-mannose <=> GDP-L-fucose. GDP-L-fucose + NADP+ <=> GDP-4-dehydro-6-deoxy-D-mannose + NADPH + H+ (R05692, EC 1.1.1.271). Catalysed by GDP-L-fucose synthase: BA177_06690.

UDP-GlcA/GalA biosynthesis, UDP-Glc => UDP-GlcA => UDP-GalA (module M00999, complete in this genome)
Step 1: UDP-glucose <=> UDP-glucuronate. UDP-glucose + H2O + 2 NAD+ <=> UDP-glucuronate + 2 NADH + 2 H+ (R00286, EC 1.1.1.22). Catalysed by UDPglucose 6-dehydrogenase: BA177_06700.
Step 2: UDP-glucuronate <=> UDP-D-galacturonate (R01385, EC 5.1.3.6). Catalysed by UDP-glucuronate 4-epimerase: BA177_06610.

Reductive citrate cycle (Arnon-Buchanan cycle) (module M00173, partly present)
Step 1: Acetyl-CoA <=> Pyruvate. Reaction R01196 (BA177_02475, BA177_02480), as in the alternative to steps 1-3 of module M00307.
Step 2: Pyruvate <=> Phosphoenolpyruvate. ATP + Pyruvate + H2O <=> AMP + Phosphoenolpyruvate + Orthophosphate (R00199, EC 2.7.9.2). Catalysed by pyruvate, water dikinase: BA177_10385, BA177_10495.
Step 3: Phosphoenolpyruvate <=> Oxaloacetate. Orthophosphate + Oxaloacetate <=> H2O + Phosphoenolpyruvate + CO2 (R00345, EC 4.1.1.31). Catalysed by phosphoenolpyruvate carboxylase: BA177_17815.
Alternative to steps 2-3: Pyruvate <=> Oxaloacetate. ATP + Pyruvate + HCO3- <=> ADP + Orthophosphate + Oxaloacetate (R00344, EC 6.4.1.1). Catalysed by pyruvate carboxylase: BA177_11415.
Step 4: Oxaloacetate <=> (S)-Malate. Reaction R00342 (BA177_02310), as in step 10 of module M00009.
Step 5: (S)-Malate <=> Fumarate. Reaction R01082 (aspA), as in step 9 of module M00009.
Step 6: Fumarate <=> Succinate. Reaction R02164 (BA177_07735, BA177_07740, BA177_07725, BA177_07730), as in step 8 of module M00009.
Step 7: Succinate <=> Succinyl-CoA. Reaction R00405 (BA177_14045, BA177_14050), as in step 7 of module M00009.
Step 8: Succinyl-CoA <=> 2-Oxoglutarate. Reaction R01197 (BA177_02475, BA177_02480), as in the alternative to steps 4-5 of module M00009.
Step 9: 2-Oxoglutarate <=> Isocitrate. Reaction R00267 (BA177_08985, BA177_11495), as in step 3 of module M00009.
Step 10: Isocitrate <=> cis-Aconitate. Reaction R01900 (BA177_08890), as in step 2 of module M00009.
Step 11: cis-Aconitate <=> Citrate. Reaction R01325 (BA177_08890), as in step 2 of module M00009.
Step 12: Citrate <=> (3S)-Citryl-CoA. Reaction R01322. No gene is listed for this step.
Step 13: (3S)-Citryl-CoA <=> Oxaloacetate + Acetyl-CoA. Reaction R00354. No gene is listed for this step.

Pentose phosphate pathway (Pentose phosphate cycle) (module M00004, partly present)
Step 1: beta-D-Glucose 6-phosphate <=> D-Glucono-1,5-lactone 6-phosphate. Reaction R02736 (BA177_01880), as in step 1 of module M00006. Alternatively: Reaction R10907 (BA177_01880), as in step 1 of module M00006.
Step 2: D-Glucono-1,5-lactone 6-phosphate <=> 6-Phospho-D-gluconate. Reaction R02035 (BA177_01885, BA177_03905), as in step 2 of module M00006.
Step 3: 6-Phospho-D-gluconate <=> D-Ribulose 5-phosphate. Reaction R01528 (BA177_17130), as in step 3 of module M00006. Alternatively: Reaction R10221 (BA177_17130), as in step 3 of module M00006.
